Primary bile acid biosynthesis in Acinetobacter ursingii NIPH 706
Subsystem of 1217716.3 (emmamglass/ProbioticsAndWomensHealth), a genome-scale metabolic model of Acinetobacter ursingii NIPH 706. It holds 6 reactions and 3 genes.
The model file names no subsystems; reactions are grouped by the subsystem or pathway that their identifiers have in BiGG, VMH, KEGG or MetaCyc, so a group may be only a fragment of its pathway.
Gene identifiers with a prefix, such as maad:AZF01_05250, appear to be sequence matches in KEGG and can belong to other species.

1. Glycochenodeoxycholate amidohydrolase, EC 3.5.1.24
   Glycochenodeoxycholate + H2O <-> Glycine + Chenodiol  (cytosol)
   Genes: maad:AZF01_05250

2. Glycocholate amidohydrolase, EC 3.5.1.24
   Glycocholate + H2O <-> Cholate + Glycine  (cytosol)
   Genes: maad:AZF01_05250

3. Taurocholate amidohydrolase, EC 3.5.1.24
   Taurocholate + H2O <-> Taurine + Cholate  (cytosol)
   Genes: maad:AZF01_05250

4. chenodeoxycholoyltaurine amidohydrolase, EC 3.5.1.24, 3.5.1.74
   Taurochenodeoxycholate + H2O <-> Taurine + Chenodiol  (cytosol)
   Genes: maad:AZF01_05250

5. 3alpha,7alpha-dihydroxy-5beta-cholestanoyl-CoA 25-epimerase, EC 5.1.99.4
   (25R)-3alpha,7alpha-Dihydroxy-5beta-cholestanoyl-CoA <-> (25S)-3alpha,7alpha-Dihydroxy-5beta-cholestanoyl-CoA  (cytosol)
   Genes: rmr:Rmar_2199 or aug:URS_0481

6. 3alpha,7alpha,12alpha-trihydroxy-5beta-cholestan-26-oyl-CoA25-epimerase, EC 5.1.99.4
   (25R)-3alpha,7alpha,12alpha-Trihydroxy-5beta-cholestan-26-oyl-CoA <-> (25S)-3alpha,7alpha,12alpha-Trihydroxy-5beta-cholestan-26-oyl-CoA  (cytosol)
   Genes: rmr:Rmar_2199 or aug:URS_0481

Genes: maad:AZF01_05250, rmr:Rmar_2199, aug:URS_0481